Path2Models BMID000000142581: Amino sugar and nucleotide sugar metabolism
Organism: Listeria monocytogenes SLCC2372
27 reactions and 37 genes.
The model assigns no subsystems; reactions are grouped by the KEGG pathway of their KEGG reaction, so a group may be only a fragment of its pathway. Arrows are two-way because the pipeline did not curate directions.

reaction | equation | compartment | EC | gene rule | PMID
MNXR37123_i: UTP:alpha-D-glucose-1-phosphate uridylyltransferase | H(+) + diphosphate(3-) + UDP-D-glucose(2-) <=> H(+) + UTP (3-) + alpha-D-glucose 1-phosphate(2-) | intracellular | 2.7.7.9 | LMOSLCC2372_1092 | -
MNXR34277_i: alpha-D-Glucose 1-phosphate 1,6-phosphomutase | alpha-D-glucose 6-phosphate(2-) <=> alpha-D-glucose 1-phosphate(2-) | intracellular | 5.4.2.10, 5.4.2.2, 5.4.2.5, 5.4.2.6, 5.4.2.8 | LMOSLCC2372_2537 | -
MNXR5200_i: UTP:N-acetyl-alpha-D-glucosamine-1-phosphate uridylyltransferase | H(+) + diphosphate(3-) + UDP-N-acetyl-alpha-D-glucosamine(2-) <=> H(+) + UTP (3-) + N-acetyl-alpha-D-glucosamine 1-phosphate(2-) | intracellular | 2.7.7.23 | LMOSLCC2372_0199 | -
MNXR2417_i: Acetyl-CoA:D-glucosamine-1-phosphate N-acetyltransferase | H(+) + CoA + N-acetyl-alpha-D-glucosamine 1-phosphate(2-) <=> acetyl-CoA(4-) + alpha-D-glucosamine 1-phosphate(1-) | intracellular | 2.3.1.157 | LMOSLCC2372_0199 | -
MNXR375_i: acetyl-CoA:D-glucosamine-6-phosphate N-acetyltransferase | H(+) + CoA + N-acetyl-D-glucosamine 6-phosphate <=> acetyl-CoA(4-) + 2-ammonio-2-deoxy-D-glucopyranose 6-phosphate(1-) | intracellular | 2.3.1.4 | LMOSLCC2372_0969 or LMOSLCC2372_2176 | -
MNXR37162_i: L-glutamine:D-fructose-6-phosphate isomerase (deaminating) | L-glutamine zwitterion + beta-D-fructofuranose 6-phosphate(2-) <=> 2-ammonio-2-deoxy-D-glucopyranose 6-phosphate(1-) + L-glutamate | intracellular | 2.6.1.16 | LMOSLCC2372_0738 or LMOSLCC2372_0970 or LMOSLCC2372_2421 or LMOSLCC2372_2818 | -
MNXR37125_i: D-glucosamine-6-phosphate aminohydrolase (ketol isomerizing) | H2O + 2-ammonio-2-deoxy-D-glucopyranose 6-phosphate(1-) <=> NH4(+) + beta-D-fructofuranose 6-phosphate(2-) | intracellular | 3.5.99.6 | LMOSLCC2372_0970 or LMOSLCC2372_2421 or LMOSLCC2372_2818 or LMOSLCC2372_0738 | -
MNXR35757_i: alpha-D-Glucose 6-phosphate ketol-isomerase | beta-D-fructofuranose 6-phosphate(2-) <=> alpha-D-glucose 6-phosphate(2-) | intracellular | 5.3.1.9 | LMOSLCC2372_2430 | -
MNXR15133_i: Protein-N(pai)-phosphohistidine:sugar N(pai)-phosphotransferase | 2 H(+) + alpha-D-glucose 6-phosphate(2-) + Protein histidine <=> D-glucopyranose + Protein N(pi)-phospho-L-histidine | intracellular | 2.7.1.69 | LMOSLCC2372_1031 | -
MNXR15097_i: Protein-N(pai)-phosphohistidine:sugar N(pai)-phosphotransferase | 2 H(+) + D-mannopyranose 6-phosphate(2-) + Protein histidine <=> D-mannopyranose + Protein N(pi)-phospho-L-histidine | intracellular | 2.7.1.69 | LMOSLCC2372_0021 or LMOSLCC2372_0022 or LMOSLCC2372_0023 or LMOSLCC2372_0024 or LMOSLCC2372_0095 or LMOSLCC2372_0096 or LMOSLCC2372_0097 or LMOSLCC2372_0791 or LMOSLCC2372_0792 or LMOSLCC2372_0793 or LMOSLCC2372_0794 or LMOSLCC2372_2063 or LMOSLCC2372_2066 or LMOSLCC2372_2067 or LMOSLCC2372_2068 | -
MNXR18215_i: Protein-N(pai)-phosphohistidine:sugar N(pai)-phosphotransferase | 2 H(+) + N-acetyl-beta-muramate 6-phosphate + Protein histidine <=> N-acetylmuramate + Protein N(pi)-phospho-L-histidine | intracellular | 2.7.1.69 | LMOSLCC2372_1031 | -
MNXR2949_i: ATP:D-mannose 6-phosphotransferase | H(+) + D-mannopyranose 6-phosphate(2-) + ADP <=> D-mannopyranose + ATP | intracellular | 2.7.1.1, 2.7.1.7 | LMOSLCC2372_0021 or LMOSLCC2372_0022 or LMOSLCC2372_0023 or LMOSLCC2372_0024 or LMOSLCC2372_0095 or LMOSLCC2372_0096 or LMOSLCC2372_0097 or LMOSLCC2372_0791 or LMOSLCC2372_0792 or LMOSLCC2372_0793 or LMOSLCC2372_0794 or LMOSLCC2372_2063 or LMOSLCC2372_2066 or LMOSLCC2372_2067 or LMOSLCC2372_2068 | -
MNXR14890_i: ATP:alpha-D-glucose 6-phosphotransferase | H(+) + alpha-D-glucose 6-phosphate(2-) + ADP <=> ATP + alpha-D-glucose | intracellular | 2.7.1.1, 2.7.1.2 | LMOSLCC2372_1400 | -
MNXR14977_i: Polyphosphate:D-glucose 6-phosphotransferase | an oligophosphate + alpha-D-glucose <=> an oligophosphate + alpha-D-glucose 6-phosphate(2-) | intracellular | 2.7.1.63 | LMOSLCC2372_1400 | -
MNXR35952_i: ATP:D-fructose 6-phosphotransferase | H(+) + ADP + beta-D-fructofuranose 6-phosphate(2-) <=> beta-D-fructofuranose + ATP | intracellular | 2.7.1.1, 2.7.1.4 | LMOSLCC2372_0823 | -
MNXR35641_i: D-mannose-6-phosphate aldose-ketose-isomerase | beta-D-fructofuranose 6-phosphate(2-) <=> D-mannopyranose 6-phosphate(2-) | intracellular | 5.3.1.8 | LMOSLCC2372_2178 | -
MNXR542_i: N-Acetyl-D-glucosamine-6-phosphate amidohydrolase | H2O + N-acetyl-D-glucosamine 6-phosphate <=> acetate + 2-ammonio-2-deoxy-D-glucopyranose 6-phosphate(1-) | intracellular | 3.5.1.25 | LMOSLCC2372_0969 or LMOSLCC2372_2176 | -
MNXR4183_i: D-Glucosamine 1-phosphate 1,6-phosphomutase | alpha-D-glucosamine 1-phosphate(1-) <=> 2-ammonio-2-deoxy-D-glucopyranose 6-phosphate(1-) | intracellular | 5.4.2.10, 5.4.2.2 | LMOSLCC2372_2186 | -
MNXR55998_i: UDP-glucose 4-epimerase | UDP-D-glucose(2-) <=> UDP-alpha-D-galactose | intracellular | 5.1.3.2 | LMOSLCC2372_2539 | -
MNXR55977_i: UDP-N-acetyl-D-glucosamine 2-epimerase | H2O + UDP-N-acetyl-alpha-D-glucosamine(2-) <=> H(+) + UDP + N-acetyl-alpha-D-mannosamine | intracellular | 3.2.1.-, 3.2.1.183, 5.1.3.14 | LMOSLCC2372_2600 | -
MNXR55976_i: UDP-N-acetyl-D-glucosamine 2-epimerase | UDP-N-acetyl-alpha-D-glucosamine(2-) <=> UDP-N-acetyl-alpha-D-mannosamine | intracellular | 5.1.3.14 | LMOSLCC2372_2600 | -
MNXR55980_i: Phosphoenolpyruvate:UDP-N-acetyl-D-glucosamine 1-carboxyvinyl-transferase | UDP-N-acetyl-alpha-D-glucosamine(2-) + phosphoenolpyruvate <=> UDP-N-acetyl-3-O-(1-carboxylatovinyl)-alpha-D-glucosamine + phosphate | intracellular | 2.5.1.7 | LMOSLCC2372_2589 or LMOSLCC2372_2616 | -
MNXR56251_i: UDP-N-acetylmuramate:NADP+ oxidoreductase | H(+) + NADH(2-) + UDP-N-acetyl-3-O-(1-carboxylatovinyl)-alpha-D-glucosamine <=> UDP-N-acetyl-alpha-D-muramate + NAD(+) | intracellular | 1.1.1.158 | LMOSLCC2372_1481 | -
MNXR55988_i: UDP-N-acetylmuramate:NADP+ oxidoreductase | H(+) + UDP-N-acetyl-3-O-(1-carboxylatovinyl)-alpha-D-glucosamine + NADPH <=> NADP(+) + UDP-N-acetyl-alpha-D-muramate | intracellular | 1.1.1.158 | LMOSLCC2372_1481 | -
MNXR55038_i: N-Acetyl-D-glucosamine 6-phosphate 2-epimerase | N-acetyl-D-glucosamine 6-phosphate <=> N-acetyl-D-mannosamine-6-phosphate | intracellular | 5.1.3.9 | LMOSLCC2372_2880 | -
MNXR35709_i: [1,4-(N-Acetyl-beta-D-glucosaminyl)]n glycanohydrolase | H2O + chitin <=> N-acetyl-D-glucosaminide + chitin | intracellular | 3.2.1.14 | LMOSLCC2372_0104 | -
MNXR35573_i: D-Mannitol:NAD+ 2-oxidoreductase | H2O + chitin <=> N-acetyl-D-glucosamine + chitin | intracellular | 3.2.1.14 | LMOSLCC2372_0104 | -